Transport, Inner Membrane in an organism or community that the file does not name (part 2 of 2)
Subsystem of SRR9205770.asm1 (Gibbons-Lab/2021_microbiome_course_data), a genome-scale metabolic model of an organism or community that the file does not name. It holds 211 reactions and 77 genes.
The model file names no subsystems; reactions are grouped by the subsystem or pathway that their identifiers have in BiGG, VMH, KEGG or MetaCyc, so a group may be only a fragment of its pathway.

115. Passive diffusion
   M-Xylene [periplasm] <=> M-Xylene [cytosol]

116. Nitrogen exchange, diffusion (periplasm)
   Nitrogen [periplasm] <=> Nitrogen [cytosol]

117. Ammonia transport out via proton antiport
   H+ [periplasm] + Ammonium [cytosol] => H+ [cytosol] + Ammonium [periplasm]
   Genes: k141_105_160

118. Nickel transport out via antiport (periplasm)
   H+ [periplasm] + Potassium [periplasm] + Nickel [cytosol] => H+ [cytosol] + Potassium [cytosol] + Nickel [periplasm]
   Genes: k141_101_5 or (k141_101_4 and k141_101_5)

119. Nitrate transport via ABC system (periplasm), EC 3.6.3.26
   ATP [cytosol] + H2O [cytosol] + Nitrate [periplasm] => ADP [cytosol] + H+ [cytosol] + Nitrate [cytosol] + Phosphate [cytosol]
   Genes: k141_20_12 or k141_63_5 or (k141_63_5 and k141_82_6)

120. Ornithine transport via ABC system (periplasm), EC 3.6.3.21
   ATP [cytosol] + H2O [cytosol] + Ornithine [periplasm] => ADP [cytosol] + H+ [cytosol] + Ornithine [cytosol] + Phosphate [cytosol]
   Genes: k141_67_351

121. Phosphatidate transport via ABC system (n-C12:0, periplasm)
   ATP [cytosol] + H2O [cytosol] + 1,2-didodecanoyl-sn-glycerol 3-phosphate [cytosol] => ADP [cytosol] + H+ [cytosol] + 1,2-didodecanoyl-sn-glycerol 3-phosphate [periplasm] + Phosphate [cytosol]
   Genes: k141_67_329

122. Phosphatidate transport via ABC system (n-C14:0, periplasm)
   ATP [cytosol] + H2O [cytosol] + 1,2-ditetradecanoyl-sn-glycerol 3-phosphate [cytosol] => ADP [cytosol] + H+ [cytosol] + 1,2-ditetradecanoyl-sn-glycerol 3-phosphate [periplasm] + Phosphate [cytosol]
   Genes: k141_67_329

123. Phosphatidate transport via ABC system (n-C14:1, periplasm)
   ATP [cytosol] + H2O [cytosol] + 1,2-ditetradec-7-enoyl-sn-glycerol 3-phosphate [cytosol] => ADP [cytosol] + H+ [cytosol] + 1,2-ditetradec-7-enoyl-sn-glycerol 3-phosphate [periplasm] + Phosphate [cytosol]
   Genes: k141_67_329

124. Phosphatidate transport via ABC system (n-C16:0, periplasm)
   ATP [cytosol] + H2O [cytosol] + 1,2-dihexadecanoyl-sn-glycerol 3-phosphate [cytosol] => ADP [cytosol] + H+ [cytosol] + 1,2-dihexadecanoyl-sn-glycerol 3-phosphate [periplasm] + Phosphate [cytosol]
   Genes: k141_67_329

125. Phosphatidate transport via ABC system (n-C16:1, periplasm)
   ATP [cytosol] + H2O [cytosol] + 1,2-dihexadec-9-enoyl-sn-glycerol 3-phosphate [cytosol] => ADP [cytosol] + H+ [cytosol] + 1,2-dihexadec-9-enoyl-sn-glycerol 3-phosphate [periplasm] + Phosphate [cytosol]
   Genes: k141_67_329

126. Phosphatidate transport via ABC system (n-C18:0, periplasm)
   ATP [cytosol] + H2O [cytosol] + 1,2-dioctadecanoyl-sn-glycerol 3-phosphate [cytosol] => ADP [cytosol] + H+ [cytosol] + 1,2-dioctadecanoyl-sn-glycerol 3-phosphate [periplasm] + Phosphate [cytosol]
   Genes: k141_67_329

127. Phosphatidate transport via ABC system (n-C18:1, periplasm)
   ATP [cytosol] + H2O [cytosol] + 1,2-dioctadec-11-enoyl-sn-glycerol 3-phosphate [cytosol] => ADP [cytosol] + H+ [cytosol] + 1,2-dioctadec-11-enoyl-sn-glycerol 3-phosphate [periplasm] + Phosphate [cytosol]
   Genes: k141_67_329

128. Phosphatidylethanolamine transport via ABC system (n-C12:0, periplasm)
   ATP [cytosol] + H2O [cytosol] + Phosphatidylethanolamine (didodecanoyl, n-C12:0) [cytosol] => ADP [cytosol] + H+ [cytosol] + Phosphatidylethanolamine (didodecanoyl, n-C12:0) [periplasm] + Phosphate [cytosol]
   Genes: k141_67_329

129. Phosphatidylethanolamine transport via ABC system (n-C14:0, periplasm)
   ATP [cytosol] + H2O [cytosol] + Phosphatidylethanolamine (ditetradecanoyl, n-C14:0) [cytosol] => ADP [cytosol] + H+ [cytosol] + Phosphatidylethanolamine (ditetradecanoyl, n-C14:0) [periplasm] + Phosphate [cytosol]
   Genes: k141_67_329

130. Phosphatidylethanolamine transport via ABC system (n-C14:1, periplasm)
   ATP [cytosol] + H2O [cytosol] + Phosphatidylethanolamine (ditetradec-7-enoyl, n-C14:1) [cytosol] => ADP [cytosol] + H+ [cytosol] + Phosphatidylethanolamine (ditetradec-7-enoyl, n-C14:1) [periplasm] + Phosphate [cytosol]
   Genes: k141_67_329

131. Phosphatidylethanolamine transport via ABC system (n-C16:1, periplasm)
   ATP [cytosol] + H2O [cytosol] + Phosphatidylethanolamine (dihexadec-9enoyl, n-C16:1) [cytosol] => ADP [cytosol] + H+ [cytosol] + Phosphatidylethanolamine (dihexadec-9enoyl, n-C16:1) [periplasm] + Phosphate [cytosol]
   Genes: k141_67_329

132. Phosphatidylethanolamine transport via ABC system (n-C18:0, periplasm)
   ATP [cytosol] + H2O [cytosol] + Phosphatidylethanolamine (dioctadecanoyl, n-C18:0) [cytosol] => ADP [cytosol] + H+ [cytosol] + Phosphatidylethanolamine (dioctadecanoyl, n-C18:0) [periplasm] + Phosphate [cytosol]
   Genes: k141_67_329

133. Phosphatidylethanolamine transport via ABC system (n-C18:1, periplasm)
   ATP [cytosol] + H2O [cytosol] + Phosphatidylethanolamine (dioctadec-11-enoyl, n-C18:1) [cytosol] => ADP [cytosol] + H+ [cytosol] + Phosphatidylethanolamine (dioctadec-11-enoyl, n-C18:1) [periplasm] + Phosphate [cytosol]
   Genes: k141_67_329

134. Phosphatidylglycerol transport via ABC system (n-C12:0, periplasm)
   ATP [cytosol] + H2O [cytosol] + Phosphatidylglycerol (didodecanoyl, n-C12:0) [cytosol] => ADP [cytosol] + H+ [cytosol] + Phosphatidylglycerol (didodecanoyl, n-C12:0) [periplasm] + Phosphate [cytosol]
   Genes: k141_67_329

135. Phosphatidylglycerol transport via ABC system (n-C14:0, periplasm)
   ATP [cytosol] + H2O [cytosol] + Phosphatidylglycerol (ditetradecanoyl, n-C14:0) [cytosol] => ADP [cytosol] + H+ [cytosol] + Phosphatidylglycerol (ditetradecanoyl, n-C14:0) [periplasm] + Phosphate [cytosol]
   Genes: k141_67_329

136. Phosphatidylglycerol transport via ABC system (n-C14:1, periplasm)
   ATP [cytosol] + H2O [cytosol] + Phosphatidylglycerol (ditetradec-7-enoyl, n-C14:1) [cytosol] => ADP [cytosol] + H+ [cytosol] + Phosphatidylglycerol (ditetradec-7-enoyl, n-C14:1) [periplasm] + Phosphate [cytosol]
   Genes: k141_67_329

137. Phosphatidylglycerol transport via ABC system (n-C16:0, periplasm)
   ATP [cytosol] + H2O [cytosol] + Phosphatidylglycerol (dihexadecanoyl, n-C16:0) [cytosol] => ADP [cytosol] + H+ [cytosol] + Phosphatidylglycerol (dihexadecanoyl, n-C16:0) [periplasm] + Phosphate [cytosol]
   Genes: k141_67_329

138. Phosphatidylglycerol transport via ABC system (n-C16:1, periplasm)
   ATP [cytosol] + H2O [cytosol] + Phosphatidylglycerol (dihexadec-9-enoyl, n-C16:1) [cytosol] => ADP [cytosol] + H+ [cytosol] + Phosphatidylglycerol (dihexadec-9-enoyl, n-C16:1) [periplasm] + Phosphate [cytosol]
   Genes: k141_67_329

139. Phosphatidylglycerol transport via ABC system (n-C18:0, periplasm)
   ATP [cytosol] + H2O [cytosol] + Phosphatidylglycerol (dioctadecanoyl, n-C18:0) [cytosol] => ADP [cytosol] + H+ [cytosol] + Phosphatidylglycerol (dioctadecanoyl, n-C18:0) [periplasm] + Phosphate [cytosol]
   Genes: k141_67_329

140. Phosphatidylglycerol transport via ABC system (n-C18:1, periplasm)
   ATP [cytosol] + H2O [cytosol] + Phosphatidylglycerol (dioctadec-11-enoyl, n-C18:1) [cytosol] => ADP [cytosol] + H+ [cytosol] + Phosphatidylglycerol (dioctadec-11-enoyl, n-C18:1) [periplasm] + Phosphate [cytosol]
   Genes: k141_67_329

141. Phosphatidylglycerophosphate transport via ABC system (n-C12:0, periplasm)
   ATP [cytosol] + H2O [cytosol] + Phosphatidylglycerophosphate (didodecanoyl, n-C12:0) [cytosol] => ADP [cytosol] + H+ [cytosol] + Phosphatidylglycerophosphate (didodecanoyl, n-C12:0) [periplasm] + Phosphate [cytosol]
   Genes: k141_67_329

142. Phosphatidylglycerophosphate transport via ABC system (n-C14:0, periplasm)
   ATP [cytosol] + H2O [cytosol] + Phosphatidylglycerophosphate (ditetradecanoyl, n-C14:0) [cytosol] => ADP [cytosol] + H+ [cytosol] + Phosphatidylglycerophosphate (ditetradecanoyl, n-C14:0) [periplasm] + Phosphate [cytosol]
   Genes: k141_67_329

143. Phosphatidylglycerophosphate transport via ABC system (n-C14:1, periplasm)
   ATP [cytosol] + H2O [cytosol] + Phosphatidylglycerophosphate (ditetradec-7-enoyl, n-C14:1) [cytosol] => ADP [cytosol] + H+ [cytosol] + Phosphatidylglycerophosphate (ditetradec-7-enoyl, n-C14:1) [periplasm] + Phosphate [cytosol]
   Genes: k141_67_329

144. Phosphatidylglycerophosphate transport via ABC system (n-C16:0, periplasm)
   ATP [cytosol] + H2O [cytosol] + Phosphatidylglycerophosphate (dihexadecanoyl, n-C16:0) [cytosol] => ADP [cytosol] + H+ [cytosol] + Phosphatidylglycerophosphate (dihexadecanoyl, n-C16:0) [periplasm] + Phosphate [cytosol]
   Genes: k141_67_329

145. Phosphatidylglycerophosphate transport via ABC system (n-C16:1, periplasm)
   ATP [cytosol] + H2O [cytosol] + Phosphatidylglycerophosphate (dihexadec-9-enoyl, n-C16:1) [cytosol] => ADP [cytosol] + H+ [cytosol] + Phosphatidylglycerophosphate (dihexadec-9-enoyl, n-C16:1) [periplasm] + Phosphate [cytosol]
   Genes: k141_67_329

146. Phosphatidylglycerophosphate transport via ABC system (n-C18:0, periplasm)
   ATP [cytosol] + H2O [cytosol] + Phosphatidylglycerophosphate (dioctadecanoyl, n-C18:0) [cytosol] => ADP [cytosol] + H+ [cytosol] + Phosphatidylglycerophosphate (dioctadecanoyl, n-C18:0) [periplasm] + Phosphate [cytosol]
   Genes: k141_67_329

147. Phosphatidylglycerophosphate transport via ABC system (n-C18:1, periplasm)
   ATP [cytosol] + H2O [cytosol] + Phosphatidylglycerophosphate (dioctadec-11-enoyl, n-C18:1) [cytosol] => ADP [cytosol] + H+ [cytosol] + Phosphatidylglycerophosphate (dioctadec-11-enoyl, n-C18:1) [periplasm] + Phosphate [cytosol]
   Genes: k141_67_329

148. Phosphate transport in via three Na+ symporter (periplasm)
   3 Sodium [periplasm] + Phosphate [periplasm] => 3 Sodium [cytosol] + Phosphate [cytosol]
   Genes: k141_98_9

149. Inorganic diphosphatase (one proton translocation) (periplasm), EC 3.6.1.1
   H2O [cytosol] + Diphosphate [cytosol] => H+ [periplasm] + 2 Phosphate [cytosol]
   Genes: k141_67_363

150. L-Prolinylglycine (Pro-Gly) transport via ABC system (periplasm)
   ATP [cytosol] + H2O [cytosol] + L-Prolinylglycine [periplasm] => ADP [cytosol] + H+ [cytosol] + Phosphate [cytosol] + L-Prolinylglycine [cytosol]
   Genes: k141_105_336

151. L-proline transport via ABC system (periplasm)
   ATP [cytosol] + H2O [cytosol] + L-Proline [periplasm] => ADP [cytosol] + H+ [cytosol] + Phosphate [cytosol] + L-Proline [cytosol]
   Genes: k141_107_37 or k141_71_33 or k141_97_16 or (k141_71_32 and k141_71_33)

152. Putrescine transport via ABC system (periplasm), EC 3.6.3.31
   ATP [cytosol] + H2O [cytosol] + Putrescine [periplasm] => ADP [cytosol] + H+ [cytosol] + Phosphate [cytosol] + Putrescine [cytosol]
   Genes: k141_11_13 or (k141_11_13 and k141_11_14) or (k141_11_13 and k141_11_15) or (k141_11_14 and k141_11_15) or (k141_11_15 and k141_82_6) or (k141_11_13 and k141_11_14 and k141_11_15) or (k141_11_14 and k141_11_15 and k141_82_6)

153. P methyltoluene passive diffusion
   P-methyltoluene [periplasm] => P-methyltoluene [cytosol]

154. R 3 Hydroxy acid transport diffusion C70   periplasm
   3 hydroxyheptanoic acid [periplasm] <=> 3 hydroxyheptanoic acid [cytosol]

155. R 3 Hydroxyphenyl acid transport diffusion C100   periplasm
   3 Hydroxy 10 phenyldecanoic acid [periplasm] <=> 3 Hydroxy 10 phenyldecanoic acid [cytosol]

156. R 3 Hydroxyphenyl acid transport diffusion C50   periplasm
   3 Hydroxy 5 phenylpentanoic acic [periplasm] <=> 3 Hydroxy 5 phenylpentanoic acic [cytosol]

157. R 3 Hydroxyphenyl acid transport diffusion C60   periplasm
   3 Hydroxy 6 phenylhexanoic acid [periplasm] <=> 3 Hydroxy 6 phenylhexanoic acid [cytosol]

158. R 3 Hydroxyphenyl acid transport diffusion C70   periplasm
   3 Hydroxy 7 phenylheptanoic acid [periplasm] <=> 3 Hydroxy 7 phenylheptanoic acid [cytosol]

159. R 3 Hydroxyphenyl acid transport diffusion C80   periplasm
   3 Hydroxy 8 phenyloctanoic acid [periplasm] <=> 3 Hydroxy 8 phenyloctanoic acid [cytosol]

160. R 3 Hydroxyphenyl acid transport diffusion C90   periplasm
   3 Hydroxy 9 phenylnonanoic acid [periplasm] <=> 3 Hydroxy 9 phenylnonanoic acid [cytosol]

161. D-ribose transport via ABC system (periplasm), EC 3.6.3.17
   ATP [cytosol] + H2O [cytosol] + D-Ribose [periplasm] => ADP [cytosol] + H+ [cytosol] + Phosphate [cytosol] + D-Ribose [cytosol]
   Genes: k141_101_2 or k141_38_21

162. L-rhamnose transport via proton symport (periplasm)
   H+ [periplasm] + L-Rhamnose [periplasm] => H+ [cytosol] + L-Rhamnose [cytosol]
   Genes: k141_50_166

163. Salmochelin S4 transport via ABC system periplasm
   ATP [cytosol] + H2O [cytosol] + Salmochelin-S4 [cytosol] => ADP [cytosol] + H+ [cytosol] + Phosphate [cytosol] + Salmochelin-S4 [periplasm]
   Genes: k141_67_329

164. Sulfite transport via ABC system (periplasm)
   ATP [cytosol] + H2O [cytosol] + Sulfite [periplasm] => ADP [cytosol] + H+ [cytosol] + Phosphate [cytosol] + Sulfite [cytosol]
   Genes: k141_17_8 or k141_63_5

165. Sulfate transport via sodium symport
   Sodium [periplasm] + Sulfate [periplasm] => Sodium [cytosol] + Sulfate [cytosol]
   Genes: k141_24_58

166. Spermidine transport via ABC system (periplasm), EC 3.6.3.31
   ATP [cytosol] + H2O [cytosol] + Spermidine [periplasm] => ADP [cytosol] + H+ [cytosol] + Phosphate [cytosol] + Spermidine [cytosol]
   Genes: k141_11_13 or (k141_11_13 and k141_11_14) or (k141_11_13 and k141_11_14 and k141_11_15)

167. Sucrose transport via PEP:Pyr  (periplasm)
   Phosphoenolpyruvate [cytosol] + Sucrose [periplasm] => Pyruvate [cytosol] + Sucrose 6-phosphate [cytosol]
   Genes: k141_105_52

168. D-tartrate transport via proton symport (3 H) (periplasm)
   3 H+ [periplasm] + D-tartrate [periplasm] => 3 H+ [cytosol] + D-tartrate [cytosol]
   Genes: k141_104_10

169. Thymidine transport in via proton symport (periplasm)
   H+ [periplasm] + Thymidine [periplasm] => H+ [cytosol] + Thymidine [cytosol]
   Genes: k141_107_18

170. L-threonine transport via ABC system (periplasm)
   ATP [cytosol] + H2O [cytosol] + L-Threonine [periplasm] => ADP [cytosol] + H+ [cytosol] + Phosphate [cytosol] + L-Threonine [cytosol]
   Genes: k141_17_6 or (k141_17_6 and k141_38_21)

171. Trinitrotoluene transport via diffusion  periplasm to cytosol  irreversible
   2 4 6 Trinitrotoluene [periplasm] => 2 4 6 Trinitrotoluene [cytosol]

172. Toluene transport via diffusion
   Toluene [periplasm] => Toluene [cytosol]

173. Trehalose transport via PEP:Pyr PTS (periplasm), EC 2.7.1.69
   Phosphoenolpyruvate [cytosol] + Trehalose [periplasm] => Pyruvate [cytosol] + Alpha,alpha'-Trehalose 6-phosphate [cytosol]
   Genes: k141_105_52

174. Tetracycline transport
   H+ [periplasm] + Tetracycline [periplasm] => H+ [cytosol] + Tetracycline [cytosol]

175. Uric acid transporter
   H+ [periplasm] + Urate [periplasm] => H+ [cytosol] + Urate [cytosol]
   Genes: k141_47_7

176. Uracil transport in via proton symport (periplasm)
   H+ [periplasm] + Uracil [periplasm] => H+ [cytosol] + Uracil [cytosol]
   Genes: k141_105_161 or k141_47_7

177. Urea transport via facilitate diffusion (periplasm)
   Urea [periplasm] <=> Urea [cytosol]
   Genes: k141_85_113

178. Uridine transport in via proton symport (periplasm)
   H+ [periplasm] + Uridine [periplasm] => H+ [cytosol] + Uridine [cytosol]
   Genes: k141_107_18

179. L-valine transport via ABC system (periplasm)
   ATP [cytosol] + H2O [cytosol] + L-Valine [periplasm] => ADP [cytosol] + H+ [cytosol] + Phosphate [cytosol] + L-Valine [cytosol]
   Genes: k141_17_6 or k141_97_16 or (k141_17_6 and k141_38_21)

180. Xanthine transport in via proton symport (periplasm)
   H+ [periplasm] + Xanthine [periplasm] => H+ [cytosol] + Xanthine [cytosol]
   Genes: k141_105_161 or k141_47_7

181. Xanthosine transport via proton symport (periplasm)
   H+ [periplasm] + Xanthosine [periplasm] => H+ [cytosol] + Xanthosine [cytosol]
   Genes: k141_107_18

182. D-xylose transport in via proton symport (periplasm)
   H+ [periplasm] + D-Xylose [periplasm] => H+ [cytosol] + D-Xylose [cytosol]
   Genes: k141_105_281 or k141_70_29

183. Zinc transport out via antiport (periplasm)
   H+ [periplasm] + Potassium [periplasm] + Zinc [cytosol] => H+ [cytosol] + Potassium [cytosol] + Zinc [periplasm]
   Genes: k141_101_5 or (k141_101_4 and k141_101_5)

184. Autoinducer-2 ABC transporter
   ATP [cytosol] + H2O [cytosol] + (2R,4S)-2-methyl-2,3,3,4-tetrahydroxytetrahydrofuran [periplasm] => ADP [cytosol] + H+ [cytosol] + (2R,4S)-2-methyl-2,3,3,4-tetrahydroxytetrahydrofuran [cytosol] + Phosphate [cytosol]
   Genes: k141_38_21

185. Quorum signal AI-2 exporter
   (2R,4S)-2-methyl-2,3,3,4-tetrahydroxytetrahydrofuran [cytosol] => (2R,4S)-2-methyl-2,3,3,4-tetrahydroxytetrahydrofuran [periplasm]

186. L-arabinose transport via ABC system (periplasm), EC 3.6.3.17
   L-Arabinose [periplasm] + ATP [cytosol] + H2O [cytosol] => ADP [cytosol] + L-Arabinose [cytosol] + H+ [cytosol] + Phosphate [cytosol]
   Genes: k141_75_68

187. L-arabinose transport via proton antiport (periplasm)
   L-Arabinose [cytosol] + H+ [periplasm] => L-Arabinose [periplasm] + H+ [cytosol]
   Genes: k141_67_79

188. L-arabinose transport via proton symport (periplasm)
   L-Arabinose [periplasm] + H+ [periplasm] => L-Arabinose [cytosol] + H+ [cytosol]
   Genes: k141_70_29

189. Arsenate reversible transport via symport (periplasm)
   Arsenate [periplasm] + H+ [periplasm] => Arsenate [cytosol] + H+ [cytosol]
   Genes: k141_85_193

190. Arsenate transporter via sodium antiport (periplasm)
   Arsenate [cytosol] + Sodium [periplasm] => Arsenate [periplasm] + Sodium [cytosol]

191. D-carnitine transport via ABC system (periplasm)
   ATP [cytosol] + D-Carnitine [periplasm] + H2O [cytosol] => ADP [cytosol] + D-Carnitine [cytosol] + H+ [cytosol] + Phosphate [cytosol]
   Genes: k141_71_32 and k141_71_33

192. L-carnitine/D-carnitine antiporter (periplasm)
   D-Carnitine [cytosol] + L-Carnitine [periplasm] => D-Carnitine [periplasm] + L-Carnitine [cytosol]

193. Chromate transport via ABC system (periplasm)
   ATP [cytosol] + Chromate [periplasm] + H2O [cytosol] => ADP [cytosol] + Chromate [cytosol] + H+ [cytosol] + Phosphate [cytosol]
   Genes: k141_17_8 or k141_63_5

194. Chromate transport out via proton antiport (cytoplasm to periplasm)
   Chromate [cytosol] + H+ [periplasm] => Chromate [periplasm] + H+ [cytosol]
   Genes: k141_71_20 and k141_74_18

195. L-cysteine export via ABC system (cytoplasm to periplasm), EC 3.6.3.21
   ATP [cytosol] + L-Cysteine [cytosol] + H2O [cytosol] => ADP [cytosol] + L-Cysteine [periplasm] + H+ [cytosol] + Phosphate [cytosol]
   Genes: k141_12_55 or k141_36_156 or (k141_105_336 and k141_12_55)

196. L-cysteine uptake via ABC system (periplasm), EC 3.6.3.21
   ATP [cytosol] + L-Cysteine [periplasm] + H2O [cytosol] => ADP [cytosol] + L-Cysteine [cytosol] + H+ [cytosol] + Phosphate [cytosol]
   Genes: k141_67_351

197. D-arabinose transport via ABC system (periplasm)
   D Arabinose [periplasm] + ATP [cytosol] + H2O [cytosol] => ADP [cytosol] + D Arabinose [cytosol] + H+ [cytosol] + Phosphate [cytosol]
   Genes: k141_75_68

198. D-arabinose transport via proton antiport (periplasm)
   D Arabinose [cytosol] + H+ [periplasm] => D Arabinose [periplasm] + H+ [cytosol]
   Genes: k141_67_79

199. D-arabinose transport via proton symport (periplasm)
   D Arabinose [periplasm] + H+ [periplasm] => D Arabinose [cytosol] + H+ [cytosol]
   Genes: k141_70_29

200. Iron (II) transport via ABC system (GTP) (periplasm)
   Fe2+ [periplasm] + GTP [cytosol] + H2O [cytosol] => Fe2+ [cytosol] + GDP [cytosol] + H+ [cytosol] + Phosphate [cytosol]
   Genes: k141_92_38

201. Iron(II) transport out via antiport (periplasm)
   Fe2+ [cytosol] + H+ [periplasm] + Potassium [periplasm] => Fe2+ [periplasm] + H+ [cytosol] + Potassium [cytosol]
   Genes: k141_101_5 or (k141_101_4 and k141_101_5)

202. Glycine betaine transport via ABC system (periplasm)
   ATP [cytosol] + Glycine betaine [periplasm] + H2O [cytosol] => ADP [cytosol] + Glycine betaine [cytosol] + H+ [cytosol] + Phosphate [cytosol]
   Genes: k141_63_5 or k141_71_33 or (k141_71_32 and k141_71_33) or (k141_71_31 and k141_71_32 and k141_71_33)

203. Glycine betaine transport via proton antiport (periplasm)
   Glycine betaine [cytosol] + H+ [periplasm] => Glycine betaine [periplasm] + H+ [cytosol]

204. L-lysine transport via ABC system (periplasm), EC 3.6.3.21
   ATP [cytosol] + H2O [cytosol] + L-Lysine [periplasm] => ADP [cytosol] + H+ [cytosol] + L-Lysine [cytosol] + Phosphate [cytosol]
   Genes: k141_44_69 or k141_67_351 or k141_97_16

205. L-lysine transport out via proton antiport (cytoplasm to periplasm)
   H+ [periplasm] + L-Lysine [cytosol] => H+ [cytosol] + L-Lysine [periplasm]
   Genes: k141_105_192

206. Melibiose transport in via symport (periplasm)
   H+ [periplasm] + Melibiose [periplasm] => H+ [cytosol] + Melibiose [cytosol]

207. Melibiose transport in via antiport (periplasm)
   H+ [periplasm] + Melibiose [cytosol] => H+ [cytosol] + Melibiose [periplasm]
   Genes: k141_67_79

208. Manganese transport in via permease (no H+)
   Manganese [cytosol] => Manganese [periplasm]
   Genes: k141_85_256

209. Manganese (Mn+2) transport in via proton symport (periplasm)
   H+ [periplasm] + Manganese [periplasm] => H+ [cytosol] + Manganese [cytosol]
   Genes: k141_105_38 or k141_114_37

210. Protoheme transport via ABC system  periplasm to cytosol
   ATP [cytosol] + H2O [cytosol] + Protoheme [periplasm] => ADP [cytosol] + H+ [cytosol] + Protoheme [cytosol] + Phosphate [cytosol]
   Genes: k141_101_72 and k141_114_178

211. Protoheme transport via ABC system (periplasm), EC 3.6.3.41
   ATP [cytosol] + H2O [cytosol] + Protoheme [cytosol] => ADP [cytosol] + H+ [cytosol] + Protoheme [periplasm] + Phosphate [cytosol]
   Genes: k141_92_75